One subsystem of Path2Models BMID000000140644, a genome-scale metabolic model of Alcanivorax borkumensis (strain SK2 / ATCC 700651 / DSM 11573): 7 reactions and 7 genes.
The model assigns no subsystems; reactions are grouped by the KEGG pathway of their KEGG reaction, so a group may be only a fragment of its pathway. Arrows are two-way because the pipeline did not curate directions.

reaction | equation | compartment | EC | gene rule | PMID
phenanthrene 9,10-monooxygenase | H2O + 9,10-epoxy-9,10-dihydrophenanthrene + NAD(+) <=> H(+) + NADH(2-) + phenanthrene + dioxygen | intracellular | 1.14.13.- | ABO_0190 or ABO_0288 or ABO_2393 | -
R05655 | H2O + 1-phenanthrol + NAD(+) <=> H(+) + NADH(2-) + phenanthrene + dioxygen | intracellular | 1.14.13.- | ABO_0190 or ABO_0288 or ABO_2393 | -
phenanthrene 1,2-monooxygenase | H2O + 1,2-epoxy-1,2-dihydrophenanthrene + NAD(+) <=> H(+) + NADH(2-) + phenanthrene + dioxygen | intracellular | 1.14.13.- | ABO_0190 or ABO_0288 or ABO_2393 | -
R07687 | 2 H(+) + dioxygen + acene + 2 e(-) <=> Anthracene-9,10-dihydrodiol | intracellular | 1.14.-.- | ABO_0201 or ABO_2288 or ABO_2384 | -
R05657 | 1-phenanthrol + CH3-R <=> L-argininium(1+) + 1-methoxyphenanthrene | intracellular | 2.1.1.- | ABO_1269 | -
R09180 | CH3-R + 1-Hydroxy-6-methoxypyrene <=> 1,6-Dimethoxypyrene + L-argininium(1+) | intracellular | 2.1.1.- | ABO_1269 | -
R09177 | H(+) + S-adenosyl-L-homocysteine + 1-Methoxypyrene <=> S-adenosyl-L-methionine + 1-Hydroxypyrene | intracellular | 2.1.1.- | ABO_1269 | -

Subsystem: Polycyclic aromatic hydrocarbon degradation